One subsystem of GCA_029023865.1 (dienerlab/2026_strain_course), a genome-scale metabolic model of an organism or community that the file does not name: 4 reactions and 3 genes.

reaction | equation | compartment | EC | gene rule | PMID
Maltose:phosphate 1-beta-D-glucosyltransferase | Phosphate + Maltose -> D-Glucose + beta-D-Glucose 1-phosphate | cytosol | 2.4.1.8 | CP118969_1_2021 or CP118969_1_744 | -
beta-D-Glucose 1-phosphate 1,6-phosphomutase | beta-D-Glucose 1-phosphate <-> beta-D-Glucose 6-phosphate | cytosol | 5.4.2.6 | CP118969_1_432 | -
Maltose:phosphate 1-beta-D-glucosyltransferase | Phosphate + beta-Maltose -> beta-D-Glucose 1-phosphate + ALPHA-D-GLUCOSE | cytosol | 2.4.1.8 | CP118969_1_2021 or CP118969_1_744 | -
Maltose:phosphate 1-beta-D-glucosyltransferase | Phosphate + Maltose -> beta-D-Glucose 1-phosphate + ALPHA-D-GLUCOSE | cytosol | 2.4.1.8 | CP118969_1_2021 or CP118969_1_744 | -

Subsystem: maltose degradation